Path2Models BMID000000140249: Ether lipid metabolism
Organism: Granulicella mallensis (strain ATCC BAA-1857 / DSM 23137 / MP5ACTX8)
2 reactions and 8 genes.
The model assigns no subsystems; reactions are grouped by the KEGG pathway of their KEGG reaction, so a group may be only a fragment of its pathway. Arrows are two-way because the pipeline did not curate directions.

1. Plasmenylethanolamine ethanolamine phosphohydrolase, EC 3.1.4.3
   H(+) + phosphoethanolamine + 1-O-(alk-1-enyl)-2-O-acylglycerol ⇌ 1-(alk-1-enyl)-2-acyl-sn-glycero-3-phosphoethanolamine + H2O  (intracellular)
   Genes: AciX8_0092 or AciX8_0545 or AciX8_0779 or AciX8_1252 or AciX8_2214 or AciX8_2507 or AciX8_3998 or AciX8_4162

2. R07384, EC 2.7.8.1
   H(+) + 1-(alk-1-enyl)-2-acyl-sn-glycero-3-phosphoethanolamine + CMP ⇌ 1-O-(alk-1-enyl)-2-O-acylglycerol + CDP-ethanolamine(1-)  (intracellular)
   Genes: AciX8_0092 or AciX8_0545 or AciX8_0779 or AciX8_1252 or AciX8_2214 or AciX8_2507 or AciX8_3998 or AciX8_4162

Genes: AciX8_0092, AciX8_0545, AciX8_0779, AciX8_1252, AciX8_2214, AciX8_2507, AciX8_3998, AciX8_4162